AGORA2 Lachnospiraceae bacterium 2 1 46FAA: Vitamin B6 metabolism
Organism: Lachnospiraceae bacterium 2 1 46FAA
6 reactions and 3 genes.
Reactions are grouped by the subsystem they have in other AGORA2 strains.

1. Erythrose 4-phosphate dehydrogenase, EC 1.2.1.72
   D-Erythrose 4-phosphate + H2O + NAD+ <=> 4-Phospho-D-erythronate + 2 H+ + NADH  (cytoplasm)
   Genes: Lachnospiraceae_bacterium_2_1_46FAA__.RAST.CDS.1069
   MetaNetX MNXR1822

2. NAD-dependent threonine 4-phosphate dehydrogenase, EC 1.1.1.262
   NAD+ + O-Phospho-4-hydroxy-L-threonine <=> 2-Amino-3-oxo-4-phosphonooxybutyrate + H+ + NADH  (cytoplasm)
   Genes: Lachnospiraceae_bacterium_2_1_46FAA__.RAST.CDS.1619
   MetaNetX MNXR85368

3. Pyridoxine biosynthesis glutamine amidotransferase, EC 2.4.2.-
   Glyceraldehyde 3-phosphate + L-glutamine + D-ribulose 5-phosphate(2-) => L-glutamate + 3 H2O + H+ + phosphate + Pyridoxal 5-phosphate  (cytoplasm)
   MetaNetX MNXR79873

4. Pyridoxamine Kinase, EC 2.7.1.35
   ATP + Pyridoxamine => ADP + H+ + Pyridoxamine 5-phosphate  (cytoplasm)
   Genes: Lachnospiraceae_bacterium_2_1_46FAA__.RAST.CDS.959
   Rhea 25107; KEGG R02493; MetaNetX MNXR103357

5. Pyridoxal Kinase, EC 2.7.1.35
   ATP + Pyridoxal => ADP + H+ + Pyridoxal 5-phosphate  (cytoplasm)
   Genes: Lachnospiraceae_bacterium_2_1_46FAA__.RAST.CDS.959
   Rhea 10227; KEGG R00174; MetaNetX MNXR103361

6. Pyridoxine Kinase, EC 2.7.1.35
   ATP + Pyridoxine => ADP + H+ + Pyridoxine 5-phosphate  (cytoplasm)
   Genes: Lachnospiraceae_bacterium_2_1_46FAA__.RAST.CDS.959
   Rhea 25111; KEGG R01909; MetaNetX MNXR103362